output_orthofinder_from_UTI89 (PaulineGHG/aucomana): L-lysine biosynthesis I
Organism: an organism or community that the file does not name
8 reactions and 13 genes.

- NADP+ + L-aspartate 4-semialdehyde + phosphate <=> L-aspartyl-4-phosphate + NADPH + H+ in the cytosol. USG-1 protein, encoded by (ECIAI1_2396) or (ECIAI1_3579).
- L-aspartate + ATP => L-aspartyl-4-phosphate + ADP in the cytosol. aspartokinase I, encoded by (ECIAI1_0002) or (ECIAI1_2509) or (ECIAI1_4149) or (ECIAI1_4249).
- pyruvate + L-aspartate 4-semialdehyde => (2S,4S)-4-hydroxy-2,3,4,5-tetrahydrodipicolinate + H2O + H+ in the cytosol. dihydrodipicolinate synthase, encoded by (ECIAI1_2529) or (ECIAI1_2529).
- (2S,4S)-4-hydroxy-2,3,4,5-tetrahydrodipicolinate + NAD(P)H + H+ => (S)-2,3,4,5-tetrahydrodipicolinate + NAD(P)+ + H2O in the cytosol. dihydrodipicolinate reductase, encoded by ECIAI1_0032.
- H2O + succinyl-CoA + (S)-2,3,4,5-tetrahydrodipicolinate => N-succinyl-2-amino-6-ketopimelate + CoA in the cytosol. 2,3,4,5-tetrahydropyridine-2-carboxylate N-succinyltransferase, encoded by ECIAI1_0163.
- H2O + N-succinyl-L,L-2,6-diaminopimelate => L,L-diaminopimelate + succinate in the cytosol. succinyl-diaminopimelate desuccinylase, encoded by (ECIAI1_2520) or (ECIAI1_2992).
- L,L-diaminopimelate <=> meso-diaminopimelate in the cytosol. diaminopimelate epimerase, encoded by ECIAI1_4000.
- meso-diaminopimelate + H+ => L-lysine + CO2 in the cytosol. diaminopimelate decarboxylase, encoded by ECIAI1_2948.

Genes: ECIAI1_2396, ECIAI1_3579, ECIAI1_0002, ECIAI1_2509, ECIAI1_4149, ECIAI1_4249, ECIAI1_2948, ECIAI1_4000, ECIAI1_2529, ECIAI1_0032, ECIAI1_2520, ECIAI1_2992, ECIAI1_0163